MCF-7 (SysBioChalmers/EnzymeConstrained_humanModels): Leukotriene metabolism
Organism: Homo sapiens
32 reactions and 19 genes.

- H2O + leukotriene A4 => pmet_HMR_1080 in the cytosol. (arm), encoded by LTA4H or RNPEP.
- GSH [cytosol] + leukotriene A4 [cytosol] + 2.31481e-05 prot_Q16873 [extracellular] => leukotriene C4 [cytosol]. (No1), encoded by LTC4S.
- leukotriene C4 => pmet_HMR_1084 in the extracellular. (arm), encoded by GGT5 or GGT1 or GGT7.
- leukotriene B4 + NAD+ => pmet_HMR_1100 in the cytosol. (arm), encoded by DHRS4 or CBR1 or CBR3.
- H+ + leukotriene B4 + NADPH + O2 => pmet_HMR_1126 in the cytosol. (arm), encoded by CYP4F11 or CYP4F22.
- H+ + leukotriene B4 + NADPH + O2 => pmet_HMR_1127 in the mitochondria. (arm), encoded by CYP4F11 or CYP4F22.
- H+ + leukotriene B4 + NADPH + O2 => pmet_HMR_1128 in the endoplasmic reticulum. (arm), encoded by CYP4F11 or CYP4F22.
- 20-OH-LTB4 + NAD+ => pmet_HMR_1129 in the cytosol. (arm), encoded by ADHFE1 or ADH5.
- 20-OH-LTB4 + NAD+ => pmet_HMR_1130 in the mitochondria. (arm), encoded by ADHFE1 or ADH5.
- 20-OH-LTB4 + NAD+ => pmet_HMR_1131 in the endoplasmic reticulum. (arm), encoded by ADHFE1 or ADH5.
- 20-COOH-LTB4 + H+ + NADH => pmet_HMR_1132 in the cytosol. (arm), encoded by ALDH3A2 or ALDH1B1 or ALDH9A1 or ALDH7A1.
- 20-COOH-LTB4 + H+ + NADH => pmet_HMR_1133 in the mitochondria. (arm), encoded by ALDH3A2 or ALDH1B1 or ALDH9A1 or ALDH7A1.
- 20-OH-LTB4 + H+ + NADPH + O2 => pmet_HMR_1138 in the endoplasmic reticulum. (arm), encoded by CYP4F11 or CYP4F22.
- 20-dihydroxy-LTB4 + H+ + NADPH + O2 => pmet_HMR_1140 in the endoplasmic reticulum. (arm), encoded by CYP4F11 or CYP4F22.
- 12-keto-LTB4 + H+ + NADH => pmet_HMR_1228 in the cytosol. (arm), encoded by PTGR1 or HSD17B12.
- 10,11-dihydro-12-oxo-LTB4 + H+ + NADPH => pmet_HMR_1231 in the cytosol. (arm), encoded by DHRS4 or CBR1 or CBR3.
- 10,11-dihydro-LTB4 + H+ + NADPH + O2 => pmet_HMR_1234 in the cytosol. (arm), encoded by CYP4F11 or CYP4F22.
- 20-OH-10,11-dihydro-LTB4 + H+ + NADPH + O2 => pmet_HMR_1236 in the cytosol. (arm), encoded by CYP4F11 or CYP4F22.
- 10,11-dihydro-20-dihydroxy-LTB4 + H+ + NADPH + O2 => pmet_HMR_1238 in the cytosol. (arm), encoded by CYP4F11 or CYP4F22.
- 20-COOH-10,11-dihydro-LTB4 + NADP+ => pmet_HMR_1245 in the mitochondria. (arm), encoded by DHRS4 or CBR1 or CBR3.
- 20-oxo-LTB4 + H+ + NADH => pmet_HMR_1129_REV in the cytosol. (reversible) (arm), encoded by ADHFE1 or ADH5.
- 20-oxo-LTB4 + H+ + NADH => pmet_HMR_1130_REV in the mitochondria. (reversible) (arm), encoded by ADHFE1 or ADH5.
- 20-oxo-LTB4 + H+ + NADH => pmet_HMR_1131_REV in the endoplasmic reticulum. (reversible) (arm), encoded by ADHFE1 or ADH5.
- 20-oxo-LTB4 + H2O + NAD+ => pmet_HMR_1132_REV in the cytosol. (reversible) (arm), encoded by ALDH3A2 or ALDH1B1 or ALDH9A1 or ALDH7A1.
- 20-oxo-LTB4 + H2O + NAD+ => pmet_HMR_1133_REV in the mitochondria. (reversible) (arm), encoded by ALDH3A2 or ALDH1B1 or ALDH9A1 or ALDH7A1.
- 20-oxo-LTB4 + H2O + NAD+ => pmet_HMR_1134_REV in the endoplasmic reticulum. (reversible) (arm), encoded by ALDH3A2 or ALDH1B1 or ALDH9A1 or ALDH7A1.
- 10,11-dihydro-20-trihydroxy-LTB4 => 20-COOH-10,11-dihydro-LTB4 + H2O in the cytosol. HMR_1241, no gene assigned.
- 20-COOH-10,11-dihydro-LTB4 + H2O => 10,11-dihydro-20-trihydroxy-LTB4 in the cytosol. (reversible), no gene assigned.
- 20-COOH-10,11-dihydro-LTB4 + NADP+ => pmet_HMR_1244 in the cytosol. (arm), encoded by DHRS4 or CBR1 or CBR3.
- 20-COOH-LTB4 + H2O => 20-trihydroxy-LTB4 in the endoplasmic reticulum. HMR_1142, no gene assigned.
- 20-trihydroxy-LTB4 => 20-COOH-LTB4 + H2O in the endoplasmic reticulum. (reversible), no gene assigned.
- 20-COOH-LTB4 + H+ + NADH => pmet_HMR_1134 in the endoplasmic reticulum. (arm), encoded by ALDH3A2 or ALDH1B1 or ALDH9A1 or ALDH7A1.